AGORA2 Streptococcus mutans TCI 249: Arginine and proline metabolism
Organism: Streptococcus mutans TCI 249
23 reactions and 27 genes.

reaction | equation | compartment | EC | gene rule | PMID
5DOAN: 5-deoxyadenosine nuclosidase | 5-Deoxyadenosine + H2O -> 5-deoxyribose + Adenine | cytosol | - | - | -
ACOTA: acetylornithine transaminase | N(2)-acetyl-L-ornithine + 2-Oxoglutarate <-> 2-acetamido-5-oxopentanoate + L-glutamate | cytosol | 2.6.1.11 | KAS_RS0103055 or WP_002267135.1 | -
GLU5K: glutamate 5-kinase | ATP + L-glutamate -> ADP + L-Glutamate 5-phosphate | cytosol | 2.7.2.11 | KAS_RS0102050 or proB | -
G5SDr: Glutamate-5-semialdehyde dehydrogenase, reversible | L-Glutamate 5-phosphate + H+ + NADPH <-> L-Glutamate 5-semialdehyde + NADP+ + phosphate | cytosol | 1.2.1.41 | KAS_RS0102055 | -
ORNTAC: ornithine transacetylase | N(2)-acetyl-L-ornithine + L-glutamate <-> N-acetyl-L-glutamate(2-) + Ornithine | cytosol | 2.3.1.35 | KAS_RS0103045 | -
ACGK: acetylglutamate kinase | N-acetyl-L-glutamate(2-) + ATP -> N-acetyl-L-gamma-glutamyl phosphate(3-) + ADP | cytosol | 2.7.2.8 | (WP_002264207.1 or KAS_RS0103050) or (KAS_RS0103050 or WP_002264207.1) | -
ARGAMDTR: L-Arginine:glycine amidinotransferase | 4-Aminobutanoate + L-arginine <-> 4-Guanidinobutanoate + Ornithine | cytosol | - | KAS_RS0102250 | -
ADMDC: Adenosylmethionine Decarboxylase | S-Adenosyl-L-methionine + H+ -> S-Adenosylmethioninamine + CO2 | cytosol | 4.1.1.50 | - | -
AGMD: Agmantine deiminase | agmatinium(2+) + H2O -> N-Carbamoylputrescine + Ammonium | cytosol | 3.5.3.12 | WP_019319592.1 or KAS_RS0101190 | -
AMID: amidase | 4-Guanidinobutanamide + H2O -> 4-Guanidinobutanoate + Ammonium | cytosol | 3.5.1.4 | KAS_RS0108510 | -
AMID2: amidase | H2O + 2-Phenylacetamide -> Ammonium + phenylacetate | cytosol | 3.5.1.4 | KAS_RS0108510 | -
AMID4: amidase | Acetamide + H2O -> Acetate + Ammonium | cytosol | 3.5.1.4 | KAS_RS0108510 | -
AMID5: amidase | Acrylamide + H2O -> acrylate + Ammonium | cytosol | 3.5.1.4 | KAS_RS0108510 | -
CBMKr: Carbamate kinase | ATP + CO2 + Ammonium <-> ADP + Carbamoyl phosphate + 2 H+ | cytosol | 2.7.2.2 | KAS_RS0101195 or arcC | -
ACOCT: N-acetylornithine carbamoyltransferase | N(2)-acetyl-L-ornithine + Carbamoyl phosphate -> N-Acetyl-L-citrulline + phosphate | cytosol | 2.1.3.9 | KAS_RS0101310 or WP_019319596.1 | -
EHGLAT: L-Erythro-4-Hydroxyglutamate:2-Oxoglutarate Aminotransferase | 2-Oxoglutarate + erythro-4-hydroxy-L-glutamate(1-) -> 4-hydroxy-2-oxoglutarate(2-) + L-glutamate | cytosol | 2.6.1.1 | KAS_RS0105945 or KAS_RS0103670 or WP_002278564.1 or KAS_RS0102925 | -
GGGABADr: gamma-glutamyl-gamma aminobutyric acid dehydrogenase | gamma-glutamyl-gamma-butyraldehyde + H2O + NADP+ <-> gamma-glutamyl-gamma aminobutyric acid + 2 H+ + NADPH | cytosol | 1.2.1.- | KAS_RS0104445 or I6L88_RS04405 | -
GGGABARr: Gamma-glutamyl-gamma aminobutyric acid dehydrogenase, NAD | gamma-glutamyl-gamma-butyraldehyde + H2O + NAD+ <-> gamma-glutamyl-gamma aminobutyric acid + 2 H+ + NADH | cytosol | 1.2.1.- | KAS_RS0104445 or I6L88_RS04405 | -
MTAN: methylthioadenosine nucleosidase | 5-Methylthioadenosine + H2O -> 5-Methylthio-D-ribose + Adenine | cytosol | 3.2.2.16 | KAS_RS0107300 and KAS_RS0107300 | -
P5CRyr: L-ProlineNADP+ 5-oxidoreductase | NADP+ + L-proline <-> 1-Pyrroline-5-carboxylate + 2 H+ + NADPH | cytosol | 1.5.1.2 | proC or KAS_RS0108675 | -
PRO1x: L-ProlineNAD+ 5-Oxidoreductase | NAD+ + L-proline -> 1-Pyrroline-5-carboxylate + 2 H+ + NADH | cytosol | 1.5.1.2, 1.5.99.8 | proC or KAS_RS0108675 | -
PSCNABT: Spermidine:putrescine 4-aminobutyltransferase | Putrescine + Spermidine <-> trimethylenediaminium + Homospermidine | cytosol | - | WP_002273608.1 or KAS_RS0107510 | -
PTRCABT: Putrescine:putrescine 4-aminobutyltransferase (ammonia-forming) | 2 Putrescine <-> Homospermidine + Ammonium | cytosol | - | WP_002273608.1 or KAS_RS0107510 | -

Genes: WP_002264207.1, KAS_RS0103050, KAS_RS0101310, WP_019319596.1, KAS_RS0103055, WP_002267135.1, WP_019319592.1, KAS_RS0101190, KAS_RS0108510, KAS_RS0102250, KAS_RS0101195, arcC, KAS_RS0105945, KAS_RS0103670, WP_002278564.1, KAS_RS0102925, KAS_RS0102055, KAS_RS0104445, I6L88_RS04405, KAS_RS0102050, proB, KAS_RS0107300, KAS_RS0103045, proC, KAS_RS0108675, WP_002273608.1, KAS_RS0107510